Gut microbiome atlas model msp_0022: Purine metabolism
Organism: Bacteroides finegoldii (metagenomic species pangenome msp_0022)
79 reactions.
The model file names no subsystems; reactions are grouped by the subsystem or pathway that their identifiers have in BiGG, VMH, KEGG or MetaCyc, so a group may be only a fragment of its pathway.

1. ATP phosphohydrolase (protein-secreting) (rxn00062), EC 3.6.1.3, 3.6.1.5, 3.6.1.8, 3.6.1.15, 3.6.3.1, 3.6.3.2, 3.6.3.3, 3.6.3.4, 3.6.3.5, 3.6.3.6, 3.6.3.7, 3.6.3.8, 3.6.3.9, 3.6.3.10, 3.6.3.11, 3.6.3.12, 3.6.3.14, 3.6.3.15, 3.6.3.16, 3.6.3.17, 3.6.3.18, 3.6.3.19, 3.6.3.20, 3.6.3.21, 3.6.3.22, 3.6.3.23, 3.6.3.24, 3.6.3.25, 3.6.3.26, 3.6.3.27, 3.6.3.28, 3.6.3.29, 3.6.3.30, 3.6.3.31, 3.6.3.32, 3.6.3.33, 3.6.3.34, 3.6.3.35, 3.6.3.36, 3.6.3.37, 3.6.3.38, 3.6.3.39, 3.6.3.40, 3.6.3.41, 3.6.3.42, 3.6.3.43, 3.6.3.44, 3.6.3.46, 3.6.3.47, 3.6.3.48, 3.6.3.49, 3.6.3.50, 3.6.3.51, 3.6.3.52, 3.6.3.53, 3.6.4.1, 3.6.4.2, 3.6.4.3, 3.6.4.4, 3.6.4.5, 3.6.4.6, 3.6.4.7, 3.6.4.8, 3.6.4.9, 3.6.4.10, 3.6.4.11, 3.6.1.-
   H2O + ATP => ADP + Phosphate + H+  (cytosol)

2. ATP pyrophosphohydrolase (rxn00063), EC 3.6.1.8
   H2O + ATP => PPi + AMP  (cytosol)

3. ATP pyrophosphate-lyase (cyclizing) (rxn00065), EC 4.6.1.1
   ATP => PPi + cAMP  (cytosol)

4. Adenosine 3',5'-phosphate 5'-nucleotidohydrolase (rxn00140), EC 3.1.4.17
   H2O + cAMP => AMP  (cytosol)

5. ATP:AMP phosphotransferase (rxn00097), EC 2.7.4.3
   ATP + AMP <=> 2 ADP  (cytosol)

6. Urea amidohydrolase (rxn00101), EC 3.5.1.5
   H2O + 2 H+ + Urea => CO2 + 2 NH3  (cytosol)

7. ATP:carbamate phosphotransferase (rxn00114), EC 2.7.2.2
   ATP + CO2 + NH3 <=> ADP + H+ + Carbamoylphosphate  (cytosol)

8. AMP phosphoribohydrolase (rxn00131), EC 3.2.2.4
   H2O + AMP <=> ribose-5-phosphate + Adenine  (cytosol)

9. AMP:pyrophosphate phosphoribosyltransferase (rxn00139), EC 2.4.2.7, 2.4.2.8
   PRPP + Adenine => PPi + AMP  (cytosol)

10. Adenine aminohydrolase (rxn00926), EC 3.5.4.2
   H2O + H+ + Adenine => NH3 + HYXN  (cytosol)

11. IMP:pyrophosphate phosphoribosyltransferase (rxn00836), EC 2.4.2.8
   PRPP + HYXN => PPi + IMP  (cytosol)

12. Inosine 5'-monophosphate phosphohydrolase (rxn00831), EC 3.1.3.5, 3.1.3.5
   H2O + IMP => Phosphate + H+ + Inosine  (cytosol)

13. Inosine ribohydrolase (rxn01299), EC 3.2.2.1, 3.2.2.2, 3.2.2.8
   H2O + Inosine <=> D-Ribose + HYXN  (cytosol)

14. Adenosine ribohydrolase (rxn00927), EC 3.2.2.1, 3.2.2.7, 3.2.2.8
   H2O + Adenosine <=> D-Ribose + Adenine  (cytosol)

15. Guanosine ribohydrolase (rxn01226), EC 3.2.2.1, 3.2.2.8
   H2O + Guanosine <=> D-Ribose + Guanine  (cytosol)

16. Xanthosine ribohydrolase (rxn01545), EC 3.2.2.1, 3.2.2.8
   H2O + Xanthosine <=> D-Ribose + XAN  (cytosol)

17. XMP:pyrophosphate phosphoribosyltransferase (rxn01544), EC 2.4.2.22, 2.4.2.8
   PRPP + XAN => PPi + XMP  (cytosol)

18. IMP:NAD+ oxidoreductase (rxn00834), EC 1.1.1.205
   H2O + NAD + IMP <=> NADH + H+ + XMP  (cytosol)

19. Xanthosine-5'-phosphate:ammonia ligase (AMP-forming) (rxn00916), EC 6.3.4.1, 6.3.5.2
   ATP + NH3 + XMP <=> PPi + AMP + H+ + GMP  (cytosol)

20. ATP:(d)GMP phosphotransferase (rxn00239), EC 2.7.4.8
   ATP + GMP <=> ADP + GDP  (cytosol)

21. Guanosine 5'-monophosphate phosphohydrolase (rxn00913), EC 3.1.3.5, 3.1.3.5
   H2O + GMP => Phosphate + H+ + Guanosine  (cytosol)

22. guanosine:orthophosphate ribosyltransferase (rxn01548), EC 2.4.2.1, 2.4.2.15
   Phosphate + H+ + Guanosine <=> Guanine + Ribose 1-phosphate  (cytosol)

23. GMP:pyrophosphate phosphoribosyltransferase (rxn00915), EC 2.4.2.7, 2.4.2.8, 2.4.2.22
   PRPP + Guanine => PPi + GMP  (cytosol)

24. Guanine aminohydrolase (rxn01225), EC 3.5.4.3
   H2O + H+ + Guanine => NH3 + XAN  (cytosol)

25. Xanthosine:orthophosphate ribosyltransferase (rxn01649), EC 2.4.2.1
   Phosphate + H+ + Xanthosine <=> XAN + Ribose 1-phosphate  (cytosol)

26. Adenosine:orthophosphate ribosyltransferase (rxn01138), EC 2.4.2.1
   Phosphate + H+ + Adenosine <=> Adenine + Ribose 1-phosphate  (cytosol)

27. Deoxyadenosine:orthophosphate ribosyltransferase (rxn01859), EC 2.4.2.1, 2.4.2.4
   Phosphate + H+ + Deoxyadenosine <=> Adenine + deoxyribose-1-phosphate  (cytosol)

28. Deoxyguanosine:orthophosphate ribosyltransferase (rxn01446), EC 2.4.2.1, 2.4.2.4
   Phosphate + H+ + Deoxyguanosine <=> Guanine + deoxyribose-1-phosphate  (cytosol)

29. Deoxyinosine:orthophosphate ribosyltransferase (rxn01985), EC 2.4.2.1, 2.4.2.4
   Phosphate + H+ + Deoxyinosine <=> HYXN + deoxyribose-1-phosphate  (cytosol)

30. inosine:orthophosphate ribosyltransferase (rxn01358), EC 2.4.2.1, 2.4.2.15
   Phosphate + H+ + Inosine <=> HYXN + Ribose 1-phosphate  (cytosol)

31. Xanthosine-5'-phosphate:L-glutamine amido-ligase (AMP-forming) (rxn00917), EC 6.3.5.2
   H2O + ATP + L-Glutamine + XMP => PPi + AMP + L-Glutamate + H+ + GMP  (cytosol)

32. Xanthosine 5'-phosphate phosphohydrolase (rxn01961), EC 3.1.3.5, 3.1.3.5
   H2O + XMP => Phosphate + H+ + Xanthosine  (cytosol)

33. IMP 1,2-hydrolase (decyclizing) (rxn00832), EC 3.5.4.10
   H2O + IMP <=> FAICAR  (cytosol)

34. IMP:L-aspartate ligase (GDP-forming) (rxn00838), EC 6.3.4.4
   GTP + L-Aspartate + IMP <=> Phosphate + GDP + 2 H+ + Adenylosuccinate  (cytosol)

35. N6-(1,2-Dicarboxyethyl)AMP AMP-lyase (rxn00800), EC 4.3.2.2
   Adenylosuccinate <=> AMP + Fumarate  (cytosol)

36. 1-(5'-Phosphoribosyl)-5-amino-4-(N-succinocarboxamide)-imidazole (rxn03136), EC 4.3.2.2
   SAICAR <=> Fumarate + AICAR  (cytosol)

37. 10-Formyltetrahydrofolate:5'-phosphoribosyl-5-amino-4- (rxn03137), EC 2.1.2.3
   10-Formyltetrahydrofolate + AICAR => Tetrahydrofolate + FAICAR  (cytosol)

38. Adenosine 5'-monophosphate phosphohydrolase (rxn00132), EC 3.1.3.5, 3.1.3.5
   H2O + AMP => Phosphate + H+ + Adenosine  (cytosol)

39. ATP:adenosine 5'-phosphotransferase (rxn00134), EC 2.7.1.20, 2.7.1.74
   ATP + Adenosine => ADP + AMP  (cytosol)

40. P1,P4-Bis(5'-adenosyl) tetraphosphate nucleotidohydrolase (rxn00133), EC 3.6.1.17
   H2O + AppppA => ATP + AMP  (cytosol)

41. ATP:nucleoside-diphosphate phosphatransferase (rxn00237), EC 2.7.4.6
   ATP + GDP <=> ADP + GTP  (cytosol)

42. ATP:nucleoside-diphosphate phosphatransferase (rxn00238), EC 2.7.4.6
   ATP + NDP <=> ADP + NTP  (cytosol)

43. Guanosine 5'-triphosphate pyrophosphohydrolase (rxn00301), EC 3.6.1.8, 3.6.1.19
   H2O + GTP => PPi + GMP  (cytosol)

44. ATP:GTP 3'-pyrophosphotransferase (rxn00303), EC 2.7.6.5
   ATP + GTP => AMP + Guanosine 5'-triphosphate,3'-diphosphate  (cytosol)

45. Guanosine 3'-diphosphate 5'-triphosphate 5'-phosphohydrolase (rxn02449), EC 3.6.1.11, 3.6.1.40
   H2O + Guanosine 5'-triphosphate,3'-diphosphate => Phosphate + H+ + Guanosine 3',5'-bis(diphosphate)  (cytosol)

46. GTP:pyruvate O2-phosphotransferase (rxn00304), EC 2.7.1.40
   GDP + Phosphoenolpyruvate => Pyruvate + GTP  (cytosol)

47. GTP pyrophosphate-lyase (cyclizing) (rxn00307), EC 4.6.1.1, 4.6.1.2
   GTP => PPi + cGMP  (cytosol)

48. ATP:nucleoside-diphosphate phosphatransferase (rxn00515), EC 2.7.4.6
   ATP + IDP <=> ADP + ITP  (cytosol)

49. Inosine 5'-triphosphate pyrophosphohydrolase (rxn00514), EC 3.6.1.8, 3.6.1.19
   H2O + ITP => PPi + IMP  (cytosol)

50. ADPribose ribophosphohydrolase (rxn00775), EC 3.6.1.13
   H2O + ADPribose => AMP + ribose-5-phosphate  (cytosol)

51. 5-Phosphoribosylamine:pyrophosphate phosphoribosyltransferase (rxn00790), EC 2.4.2.14
   H2O + L-Glutamine + PRPP => PPi + L-Glutamate + 5-Phosphoribosylamine  (cytosol)

52. 5-Phospho-D-ribosylamine:glycine ligase (ADP-forming) (rxn02895), EC 6.3.4.13
   ATP + Glycine + 5-Phosphoribosylamine => ADP + Phosphate + H+ + GAR  (cytosol)

53. 10-Formyltetrahydrofolate:5'-phosphoribosylglycinamide (rxn03004), EC 2.1.2.2
   10-Formyltetrahydrofolate + GAR => H+ + Tetrahydrofolate + N-Formyl-GAR  (cytosol)

54. 5'-Phosphoribosylformylglycinamide:L-glutamine amido-ligase (rxn03084), EC 6.3.5.3
   H2O + ATP + L-Glutamine + N-Formyl-GAR => ADP + Phosphate + L-Glutamate + H+ + 5'-Phosphoribosylformylglycinamidine  (cytosol)

55. 2-(Formamido)-N1-(5-phosphoribosyl)acetamidine cyclo-ligase (rxn02937), EC 6.3.3.1
   ATP + 5'-Phosphoribosylformylglycinamidine <=> ADP + Phosphate + H+ + AIR  (cytosol)

56. XTP pyrophosphohydrolase (rxn01962), EC 3.6.1.19
   H2O + XTP => PPi + XMP  (cytosol)

57. ATP:nucleoside-diphosphate phosphatransferase (rxn02517), EC 2.7.4.6
   ATP + dIDP <=> ADP + dITP  (cytosol)

58. 2'-Deoxyinosine-5'-triphosphate pyrophosphohydrolase (rxn02518), EC 3.6.1.19
   H2O + dITP => PPi + dIMP  (cytosol)

59. 2',3'-Cyclic AMP 3'-nucleotidohydrolase (rxn02521), EC 3.1.4.16
   H2O + 2',3'-Cyclic AMP => 3'-AMP  (cytosol)

60. 3'-Adenosine monophosphate phosphohydrolase (rxn01139), EC 3.1.3.6
   H2O + 3'-AMP => Phosphate + H+ + Adenosine  (cytosol)

61. (S)(+)-Allantoin racemase (rxn02761), EC 5.1.99.3
   Allantoin <=> (R)-Allantoin  (cytosol)

62. 1-(5'-Phosphoribosyl)-5-amino-4-imidazolecarboxamide:pyrophosphate (rxn03039), EC 2.4.2.7
   PRPP + 5-Amino-4-imidazolecarboxyamide => PPi + AICAR  (cytosol)

63. 1-(5-Phosphoribosyl)-5-amino-4-carboxyimidazole:L-aspartate ligase (rxn03147), EC 6.3.2.6
   ATP + L-Aspartate + 5'-Phosphoribosyl-4-carboxy-5-aminoimidazole => ADP + Phosphate + 2 H+ + SAICAR  (cytosol)

64. 2',3'-Cyclic GMP 3'-nucleotidohydrolase (rxn03483), EC 3.1.4.16
   H2O + 2',3'-Cyclic GMP => Gp  (cytosol)

65. Guanosine 3'-phosphate phosphohydrolase (rxn01549), EC 3.1.3.6
   H2O + Gp => Phosphate + H+ + Guanosine  (cytosol)

66. 5-carboxyamino-1-(5-phospho-D-ribosyl)imidazole carboxymutase (rxn05115), EC 5.4.99.18
   5'-Phosphoribosyl-4-carboxy-5-aminoimidazole => H+ + 5-phosphoribosyl-5-carboxyaminoimidazole  (cytosol)

67. Ribonucleotide reductase: GDP (rxn05233), EC 1.17.4.1
   GDP + trdrd => H2O + dGDP + trdox  (cytosol)

68. ATP:nucleoside-diphosphate phosphatransferase (rxn01353), EC 2.7.4.6
   ATP + dGDP <=> ADP + dGTP  (cytosol)

69. 2'-Deoxyguanosine 5'-triphosphate pyrophosphohydrolase (rxn01351), EC 3.6.1.19
   H2O + dGTP => PPi + dGMP  (cytosol)

70. 2'-Deoxyguanosine 5'-monophosphate phosphohydrolase (rxn01445), EC 3.1.3.5, 3.1.3.5
   H2O + dGMP => Phosphate + H+ + Deoxyguanosine  (cytosol)

71. dGTP triphosphohydrolase (rxn01352), EC 3.1.5.1
   H+ + Deoxyguanosine + Triphosphate => H2O + dGTP  (cytosol)

72. ATP:(d)GMP phosphotransferase (rxn01509), EC 2.7.4.12, 2.7.4.8
   ATP + dGMP <=> ADP + dGDP  (cytosol)

73. dATP:pyruvate O2-phosphotransferase (rxn01354), EC 2.7.1.40
   Phosphoenolpyruvate + dGDP => Pyruvate + dGTP  (cytosol)

74. Ribonucleotide reductase: GTP (rxn05234), EC 1.17.4.2
   GTP + trdrd => H2O + dGTP + trdox  (cytosol)

75. 3'-Phosphoadenylylsulfate nucleotidohydrolase (rxn00359), EC 3.6.1.9, 3.6.2.2
   H2O + 3-phosphoadenylylsulfate => Adenosine 3-5-bisphosphate + Sulfate + H+  (cytosol)

76. ATP:sulfate adenylyltransferase (rxn00379), EC 2.7.7.4
   ATP + Sulfate + H+ => PPi + APS  (cytosol)

77. ATP:adenylylsulfate 3'-phosphotransferase (rxn00361), EC 2.7.1.25
   ATP + APS => ADP + 3-phosphoadenylylsulfate  (cytosol)

78. (S)-Ureidoglycolate:NAD+ oxidoreductase (rxn02102), EC 1.1.1.154
   NADH + H+ + Oxalurate => NAD + Ureidoglycolate  (cytosol)

79. (S)-Ureidoglycolate:NADP+ oxidoreductase (rxn02103), EC 1.1.1.154
   NADP + Ureidoglycolate <=> NADPH + H+ + Oxalurate  (cytosol)